Pathway: Nucleotide metabolism - Salinispora arenicola
KEGG pathway saq01232
Organism: Salinispora arenicola (Prokaryotes > Bacteria > Actinomycetota > Salinispora)
Projected from a reference pathway through KEGG orthologs, so not all of it need apply to this organism.
Class: Pathway map

## Deoxyribonucleotide biosynthesis, ADP/GDP/CDP/UDP => dATP/dGTP/dCTP/dUTP (module M00053, complete in this genome)
(1) ADP => dADP. dADP + Thioredoxin disulfide + H2O <=> Thioredoxin + ADP (R02017, EC 1.17.4.1). Catalysed by ribonucleoside-diphosphate reductase alpha chain: Sare_1411, Sare_4877; ribonucleoside-diphosphate reductase beta chain: Sare_4876.
(2) dADP <=> dATP. ATP + dADP <=> ADP + dATP (R01137, EC 2.7.4.6). Catalysed by nucleoside-diphosphate kinase: Sare_3868.
(3) New starting compound: GDP => dGDP. dGDP + Thioredoxin disulfide + H2O <=> GDP + Thioredoxin (R02019, EC 1.17.4.1). Catalysed by ribonucleoside-diphosphate reductase alpha chain: Sare_1411, Sare_4877; ribonucleoside-diphosphate reductase beta chain: Sare_4876.
(4) dGDP <=> dGTP. ATP + dGDP <=> ADP + dGTP (R01857, EC 2.7.4.6). Catalysed by nucleoside-diphosphate kinase: Sare_3868.
(5) New starting compound: CDP => dCDP. dCDP + Thioredoxin disulfide + H2O <=> Thioredoxin + CDP (R02024, EC 1.17.4.1). Catalysed by ribonucleoside-diphosphate reductase alpha chain: Sare_1411, Sare_4877; ribonucleoside-diphosphate reductase beta chain: Sare_4876.
(6) dCDP <=> dCTP. ATP + dCDP <=> ADP + dCTP (R02326, EC 2.7.4.6). Catalysed by nucleoside-diphosphate kinase: Sare_3868.
(7) New starting compound: UDP <=> dUDP. dUDP + Thioredoxin disulfide + H2O <=> Thioredoxin + UDP (R02018, EC 1.17.4.1). Catalysed by ribonucleoside-diphosphate reductase alpha chain: Sare_1411, Sare_4877; ribonucleoside-diphosphate reductase beta chain: Sare_4876.
(8) dUDP <=> dUTP. ATP + dUDP <=> ADP + dUTP (R02331, EC 2.7.4.6). Catalysed by nucleoside-diphosphate kinase: Sare_3868.

## Pyrimidine deoxyribonucleotide biosynthesis, UDP => dTTP (module M00938, complete in this genome)
(1) UDP <=> dUDP. Reaction R02018 (Sare_1411, Sare_4877, Sare_4876), as in step 7 of module M00053.
(2) dUDP <=> dUTP. Reaction R02331 (Sare_3868), as in step 8 of module M00053.
(3) dUTP => dUMP. dUTP + H2O <=> dUMP + Diphosphate (R02100, EC 3.6.1.23). Catalysed by dUTP diphosphatase: Sare_1446.
(4) dUMP => dTMP. 5,10-Methylenetetrahydrofolate + dUMP + NADPH + H+ <=> Tetrahydrofolate + dTMP + NADP+ (R06613, EC 2.1.1.148). Catalysed by thymidylate synthase (FAD): Sare_1346.
(5) dTMP => dTDP. ATP + dTMP <=> ADP + dTDP (R02094, EC 2.7.4.9). Catalysed by dTMP kinase: Sare_1957, Sare_3961, Sare_4404.
(6) dTDP <=> dTTP. ATP + dTDP <=> ADP + dTTP (R02093, EC 2.7.4.6). Catalysed by nucleoside-diphosphate kinase: Sare_3868.

## Guanine ribonucleotide biosynthesis, IMP => GDP,GTP (module M00050, complete in this genome)
(1) IMP => Xanthosine 5'-phosphate. IMP + NAD+ + H2O <=> Xanthosine 5'-phosphate + NADH + H+ (R01130, EC 1.1.1.205). Catalysed by IMP dehydrogenase: Sare_4226, Sare_4227.
(2) Xanthosine 5'-phosphate => GMP. ATP + Xanthosine 5'-phosphate + Ammonia <=> AMP + Diphosphate + GMP (R01230, EC 6.3.5.2). Catalysed by GMP synthase (glutamine-hydrolysing): Sare_4223. Alternatively: ATP + Xanthosine 5'-phosphate + L-Glutamine + H2O <=> AMP + Diphosphate + GMP + L-Glutamate (R01231, EC 6.3.5.2). Catalysed by GMP synthase (glutamine-hydrolysing): Sare_4223.
(3) GMP <=> GDP. ATP + GMP <=> ADP + GDP (R00332, EC 2.7.4.8). Catalysed by guanylate kinase: Sare_1854.
(4) GDP <=> GTP. ATP + GDP <=> ADP + GTP (R00330, EC 2.7.4.6). Catalysed by nucleoside-diphosphate kinase: Sare_3868.

## Pyrimidine ribonucleotide biosynthesis, UMP => UDP/UTP,CDP/CTP (module M00052, complete in this genome)
(1) UMP <=> UDP. ATP + UMP <=> ADP + UDP (R00158, EC 2.7.4.22). Catalysed by uridylate kinase: Sare_1232.
(2) UDP <=> UTP. ATP + UDP <=> ADP + UTP (R00156, EC 2.7.4.6). Catalysed by nucleoside-diphosphate kinase: Sare_3868.
(3) UTP => CTP. ATP + UTP + Ammonia <=> ADP + Orthophosphate + CTP (R00571, EC 6.3.4.2). Catalysed by CTP synthase: Sare_1911. Alternatively: ATP + UTP + L-Glutamine + H2O <=> ADP + Orthophosphate + CTP + L-Glutamate (R00573, EC 6.3.4.2). Catalysed by CTP synthase: Sare_1911.
(4) CTP <=> CDP. ATP + CDP <=> ADP + CTP (R00570, EC 2.7.4.6). Catalysed by nucleoside-diphosphate kinase: Sare_3868.

## Adenine ribonucleotide degradation, AMP => Urate (module M00958, complete in this genome)
(1) AMP => IMP. Reaction R00181. No gene is listed for this step.
(2) IMP => Inosine. IMP + H2O <=> Inosine + Orthophosphate (R01126, EC 3.1.3.5). Catalysed by 5'-nucleotidase: Sare_0268; 5'-nucleotidase: Sare_3248.
(3) From the substrate of step 1: AMP => Adenosine. AMP + H2O <=> Adenosine + Orthophosphate (R00183, EC 3.1.3.5). Catalysed by 5'-nucleotidase: Sare_0268; 5'-nucleotidase: Sare_3248.
(4) Adenosine => Inosine. Adenosine + H2O <=> Inosine + Ammonia (R01560, EC 3.5.4.4). Catalysed by adenosine deaminase: Sare_0759.
(5) Inosine <=> Hypoxanthine. Inosine + Orthophosphate <=> Hypoxanthine + alpha-D-Ribose 1-phosphate (R01863, EC 2.4.2.1). Catalysed by purine-nucleoside phosphorylase: Sare_0231.
(6) Hypoxanthine => Xanthine. Hypoxanthine + NAD+ + H2O <=> Xanthine + NADH + H+ (R01768, EC 1.17.1.4). Catalysed by xanthine dehydrogenase YagR molybdenum-binding subunit: Sare_0201; xanthine dehydrogenase YagS FAD-binding subunit: Sare_0202; xanthine dehydrogenase YagT iron-sulfur-binding subunit: Sare_0203.
(7) Xanthine => Urate. Xanthine + NAD+ + H2O <=> Urate + NADH + H+ (R02103, EC 1.17.1.4). Catalysed by xanthine dehydrogenase YagR molybdenum-binding subunit: Sare_0201; xanthine dehydrogenase YagS FAD-binding subunit: Sare_0202; xanthine dehydrogenase YagT iron-sulfur-binding subunit: Sare_0203.

## Adenine ribonucleotide biosynthesis, IMP => ADP,ATP (module M00049, complete in this genome)
(1) IMP => N6-(1,2-Dicarboxyethyl)-AMP. GTP + IMP + L-Aspartate <=> GDP + Orthophosphate + N6-(1,2-Dicarboxyethyl)-AMP (R01135, EC 6.3.4.4). Catalysed by adenylosuccinate synthase: Sare_0139, Sare_0566.
(2) N6-(1,2-Dicarboxyethyl)-AMP => AMP. N6-(1,2-Dicarboxyethyl)-AMP <=> Fumarate + AMP (R01083, EC 4.3.2.2). Catalysed by adenylosuccinate lyase: Sare_0154, Sare_0580, Sare_2958.
(3) AMP <=> ADP. ATP + AMP <=> 2 ADP (R00127, EC 2.7.4.3). Catalysed by adenylate kinase: Sare_4294.
(4) ADP <=> ATP. ATP + NDP <=> ADP + Nucleoside triphosphate (R00331, EC 2.7.4.6). Catalysed by nucleoside-diphosphate kinase: Sare_3868.

## Guanine ribonucleotide degradation, GMP => Urate (module M00959, partly present)
(1) GMP => Guanosine. GMP + H2O <=> Guanosine + Orthophosphate (R01227, EC 3.1.3.5). Catalysed by 5'-nucleotidase: Sare_0268; 5'-nucleotidase: Sare_3248.
(2) Guanosine <=> Guanine. Guanosine + Orthophosphate <=> Guanine + alpha-D-Ribose 1-phosphate (R02147, EC 2.4.2.1). Catalysed by purine-nucleoside phosphorylase: Sare_0231.
(3) Guanine => Xanthine. Reaction R01676. No gene is listed for this step.
(4) Xanthine => Urate. Reaction R02103 (Sare_0201, Sare_0202, Sare_0203), as in step 7 of module M00958.

## Further reactions
Adenine <=> AMP. AMP + Diphosphate <=> Adenine + 5-Phospho-alpha-D-ribose 1-diphosphate (R00190, EC 2.4.2.7). Catalysed by adenine phosphoribosyltransferase: Sare_0083, Sare_1804.
Hypoxanthine => IMP. IMP + Diphosphate <=> Hypoxanthine + 5-Phospho-alpha-D-ribose 1-diphosphate (R01132, EC 2.4.2.8). Catalysed by hypoxanthine phosphoribosyltransferase: Sare_4745.
GMP => IMP. IMP + Ammonia + NADP+ <=> GMP + NADPH + H+ (R01134, EC 1.7.1.7). Catalysed by GMP reductase: Sare_0791.
dGTP => Deoxyguanosine. dGTP + H2O <=> Deoxyguanosine + Triphosphate (R01856, EC 3.1.5.1). Catalysed by dGTPase: Sare_3805.
dGMP => Deoxyguanosine. dGMP + H2O <=> Deoxyguanosine + Orthophosphate (R01968, EC 3.1.3.5). Catalysed by 5'-nucleotidase: Sare_0268; 5'-nucleotidase: Sare_3248.
Deoxyguanosine <=> Guanine. Deoxyguanosine + Orthophosphate <=> Guanine + 2-Deoxy-D-ribose 1-phosphate (R01969, EC 2.4.2.1). Catalysed by purine-nucleoside phosphorylase: Sare_0231.
Guanine => GMP. GMP + Diphosphate <=> Guanine + 5-Phospho-alpha-D-ribose 1-diphosphate (R01229, EC 2.4.2.8). Catalysed by hypoxanthine phosphoribosyltransferase: Sare_4745.
dGMP <=> dGDP. ATP + dGMP <=> ADP + dGDP (R02090, EC 2.7.4.8). Catalysed by guanylate kinase: Sare_1854.
Uracil => UMP. UMP + Diphosphate <=> Uracil + 5-Phospho-alpha-D-ribose 1-diphosphate (R00966, EC 2.4.2.9). Catalysed by uracil phosphoribosyltransferase: Sare_0773; pyrimidine operon attenuation protein / uracil phosphoribosyltransferase: Sare_1845.
UMP => Uridine. UMP + H2O <=> Uridine + Orthophosphate (R00963, EC 3.1.3.5). Catalysed by 5'-nucleotidase: Sare_0268; 5'-nucleotidase: Sare_3248.
Uridine => UMP. ATP + Uridine <=> ADP + UMP (R00964, EC 2.7.1.48). Catalysed by uridine kinase: Sare_2980.
Uridine => UMP. GTP + Uridine <=> GDP + UMP (R00968, EC 2.7.1.48). Catalysed by uridine kinase: Sare_2980.
CMP => Cytidine. CMP + H2O <=> Cytidine + Orthophosphate (R00511, EC 3.1.3.5). Catalysed by 5'-nucleotidase: Sare_0268; 5'-nucleotidase: Sare_3248.
Cytidine => CMP. ATP + Cytidine <=> ADP + CMP (R00513, EC 2.7.1.48). Catalysed by uridine kinase: Sare_2980.
CMP <=> CDP. ATP + CMP <=> ADP + CDP (R00512, EC 2.7.4.25). Catalysed by CMP/dCMP kinase: Sare_1859, Sare_1920.
Cytidine => CMP. GTP + Cytidine <=> GDP + CMP (R00517, EC 2.7.1.48). Catalysed by uridine kinase: Sare_2980.
Cytidine => Uridine. Cytidine + H2O <=> Uridine + Ammonia (R01878, EC 3.5.4.5). Catalysed by cytidine deaminase: Sare_0755.
dUMP => dUDP. ATP + dUMP <=> ADP + dUDP (R02098, EC 2.7.4.9). Catalysed by dTMP kinase: Sare_1957, Sare_3961, Sare_4404.
dUMP => Deoxyuridine. dUMP + H2O <=> Deoxyuridine + Orthophosphate (R02102, EC 3.1.3.5). Catalysed by 5'-nucleotidase: Sare_0268; 5'-nucleotidase: Sare_3248.
Deoxyuridine => dUMP. ATP + Deoxyuridine <=> ADP + dUMP (R02099, EC 2.7.1.21). Catalysed by thymidine kinase: Sare_2486.
dCMP => Deoxycytidine. dCMP + H2O <=> Deoxycytidine + Orthophosphate (R01664, EC 3.1.3.5). Catalysed by 5'-nucleotidase: Sare_0268; 5'-nucleotidase: Sare_3248.
dCMP <=> dCDP. ATP + dCMP <=> ADP + dCDP (R01665, EC 2.7.4.25). Catalysed by CMP/dCMP kinase: Sare_1859, Sare_1920.
Deoxycytidine => Deoxyuridine. Deoxycytidine + H2O <=> Deoxyuridine + Ammonia (R02485, EC 3.5.4.5). Catalysed by cytidine deaminase: Sare_0755.
dCTP => dUTP. dCTP + H2O <=> dUTP + Ammonia (R02325, EC 3.5.4.13). Catalysed by dCTP deaminase: Sare_0061.
dTMP => Thymidine. dTMP + H2O <=> Thymidine + Orthophosphate (R01569, EC 3.1.3.5). Catalysed by 5'-nucleotidase: Sare_0268; 5'-nucleotidase: Sare_3248.
Thymidine => dTMP. ATP + Thymidine <=> ADP + dTMP (R01567, EC 2.7.1.21). Catalysed by thymidine kinase: Sare_2486.
Thymidine <=> Thymine. Thymidine + Orthophosphate <=> Thymine + 2-Deoxy-D-ribose 1-phosphate (R01570, EC 2.4.2.4). Catalysed by thymidine phosphorylase: Sare_0756.
dTTP => dTMP. dTTP + H2O <=> dTMP + Diphosphate (R11323, EC 3.6.1.-). Catalysed by nucleoside triphosphate pyrophosphatase: Sare_0794.
Adenosine <=> AMP. ATP + Adenosine <=> ADP + AMP (R00185, EC 2.7.1.20). Catalysed by adenosine kinase: Sare_3535.
Adenosine <=> Adenine. Adenosine + Orthophosphate <=> Adenine + alpha-D-Ribose 1-phosphate (R01561, EC 2.4.2.1). Catalysed by purine-nucleoside phosphorylase: Sare_0231.
Xanthine => Xanthosine 5'-phosphate. Xanthosine 5'-phosphate + Diphosphate <=> Xanthine + 5-Phospho-alpha-D-ribose 1-diphosphate (R02142, EC 2.4.2.8). Catalysed by hypoxanthine phosphoribosyltransferase: Sare_4745.
Xanthosine 5'-phosphate => Xanthosine. Xanthosine 5'-phosphate + H2O <=> Xanthosine + Orthophosphate (R02719, EC 3.1.3.5). Catalysed by 5'-nucleotidase: Sare_0268; 5'-nucleotidase: Sare_3248.
Xanthosine <=> Xanthine. Xanthosine + Orthophosphate <=> Xanthine + alpha-D-Ribose 1-phosphate (R02297, EC 2.4.2.1). Catalysed by purine-nucleoside phosphorylase: Sare_0231.
UTP => UMP. UTP + H2O <=> UMP + Diphosphate (R00662, EC 3.6.1.-). Catalysed by nucleoside triphosphate pyrophosphatase: Sare_0794.
CTP => CMP. CTP + H2O <=> CMP + Diphosphate (R00515, EC 3.6.1.-). Catalysed by nucleoside triphosphate pyrophosphatase: Sare_0794.
XTP => Xanthosine 5'-phosphate. XTP + H2O <=> Xanthosine 5'-phosphate + Diphosphate (R02720, EC 3.6.1.66). Catalysed by XTP/dITP diphosphohydrolase: Sare_0995.
dIDP <=> dITP. ATP + dIDP <=> ADP + dITP (R03530, EC 2.7.4.6). Catalysed by nucleoside-diphosphate kinase: Sare_3868.
dITP => 2'-Deoxyinosine 5'-phosphate. dITP + H2O <=> 2'-Deoxyinosine 5'-phosphate + Diphosphate (R03531, EC 3.6.1.66). Catalysed by XTP/dITP diphosphohydrolase: Sare_0995.
2'-Deoxyinosine 5'-phosphate => Deoxyinosine. 2'-Deoxyinosine 5'-phosphate + H2O <=> Deoxyinosine + Orthophosphate (R12958, EC 3.1.3.5). Catalysed by 5'-nucleotidase: Sare_0268; 5'-nucleotidase: Sare_3248.
Deoxyinosine <=> Hypoxanthine. Deoxyinosine + Orthophosphate <=> Hypoxanthine + 2-Deoxy-D-ribose 1-phosphate (R02748, EC 2.4.2.1). Catalysed by purine-nucleoside phosphorylase: Sare_0231.
IDP <=> ITP. ATP + IDP <=> ADP + ITP (R00722, EC 2.7.4.6). Catalysed by nucleoside-diphosphate kinase: Sare_3868.
dAMP <=> dADP. ATP + dAMP <=> ADP + dADP (R01547, EC 2.7.4.3). Catalysed by adenylate kinase: Sare_4294.
dAMP => Deoxyadenosine. dAMP + H2O <=> Deoxyadenosine + Orthophosphate (R02088, EC 3.1.3.5). Catalysed by 5'-nucleotidase: Sare_0268; 5'-nucleotidase: Sare_3248.
Deoxyadenosine => Deoxyinosine. Deoxyadenosine + H2O <=> Deoxyinosine + Ammonia (R02556, EC 3.5.4.4). Catalysed by adenosine deaminase: Sare_0759.
Deoxyadenosine <=> Adenine. Deoxyadenosine + Orthophosphate <=> Adenine + 2-Deoxy-D-ribose 1-phosphate (R02557, EC 2.4.2.1). Catalysed by purine-nucleoside phosphorylase: Sare_0231.

## Modules complete in this genome
Adenine ribonucleotide biosynthesis, IMP => ADP,ATP (M00049)
Guanine ribonucleotide biosynthesis, IMP => GDP,GTP (M00050)
Pyrimidine ribonucleotide biosynthesis, UMP => UDP/UTP,CDP/CTP (M00052)
Deoxyribonucleotide biosynthesis, ADP/GDP/CDP/UDP => dATP/dGTP/dCTP/dUTP (M00053)
Pyrimidine deoxyribonucleotide biosynthesis, UDP => dTTP (M00938)
Adenine ribonucleotide degradation, AMP => Urate (M00958)
